One subsystem of Path2Models BMID000000140593, a genome-scale metabolic model of Pusillimonas sp. (strain T7-7): 4 reactions and 2 genes.
The model assigns no subsystems; reactions are grouped by the KEGG pathway of their KEGG reaction, so a group may be only a fragment of its pathway. Arrows are two-way because the pipeline did not curate directions.

1. phenanthrene 9,10-monooxygenase, EC 1.14.13.-
   H2O + 9,10-epoxy-9,10-dihydrophenanthrene + NAD(+) <-> H(+) + NADH(2-) + phenanthrene + dioxygen  (intracellular)
   Genes: PT7_0642

2. R05655, EC 1.14.13.-
   H2O + 1-phenanthrol + NAD(+) <-> H(+) + NADH(2-) + phenanthrene + dioxygen  (intracellular)
   Genes: PT7_0642

3. phenanthrene 1,2-monooxygenase, EC 1.14.13.-
   H2O + 1,2-epoxy-1,2-dihydrophenanthrene + NAD(+) <-> H(+) + NADH(2-) + phenanthrene + dioxygen  (intracellular)
   Genes: PT7_0642

4. R07687, EC 1.14.-.-
   2 H(+) + dioxygen + acene + 2 e(-) <-> Anthracene-9,10-dihydrodiol  (intracellular)
   Genes: PT7_0379

Genes: PT7_0642, PT7_0379

Subsystem: Polycyclic aromatic hydrocarbon degradation